One subsystem of refData_noConstraints (opencobra/cobratoolbox), a genome-scale metabolic model of Homo sapiens: 16 reactions and 22 genes.

1. Se-Adenosylselenohomocysteine hydrolase, EC 3.3.1.1
   H2O + Se-Adenosylselenohomocysteine -> Adenosine + Selenohomocysteine  (cytosol)
   Genes: (AHCYL2) or (AHCY) or (AHCYL1) or (AHCYL1)

2. selanocystathionine beta-synthase, EC 4.2.1.22
   L-serine + Selenohomocysteine -> H2O + Selenocystathionine  (cytosol)
   Genes: CBS
   Evidence: PMID 6461656

3. selanocystathionine g-lyase, EC 4.4.1.1
   H2O + Selenocystathionine -> Ammonium + 2-Oxobutanoate + selenocysteine  (cytosol)
   Genes: (CTH) or (CTH)
   Evidence: PMID 6461656

4. selenocysteine lyase, EC 4.4.1.16
   1,4-dithiothreitol + selenocysteine -> H+ + L-alanine + trans-1,2-dithiane-4,5-diol + Selenide  (cytosol)
   Genes: SCLY
   Evidence: PMID 10692412

5. Selenophosphate synthase, EC 2.7.9.3
   H2O + ATP + Selenide -> phosphate + AMP + Selenophosphate  (cytosol)
   Genes: (SEPHS1) or (SEPHS2)
   Evidence: PMID 6461656, 8811175

6. selenocysteine lyase
   Pyridoxine 5'-phosphate + selenocysteine -> H+ + L-alanine + Pyridoxal 5'-phosphate + Selenide  (cytosol)
   Genes: SCLY
   Evidence: PMID 1483038
   Note: Added based on PMID: 1483038 - pyridoxal 5 phosphate is required, it is not completely clear however if it is also the reduced/oxidized compound NJ

7. Se-adenosyl-seleno-L-homocysteine nuclear transport
   Se-Adenosylselenohomocysteine [cytosol] <-> Se-Adenosylselenohomocysteine [nucleus]
   Note: SAB based on yeast

8. selenate adenylyltransferase, EC 2.7.7.4
   ATP + H+ + selenate -> Diphosphate + Adenylylselenate  (cytosol)
   Genes: (PAPSS1) or (PAPSS2)
   Evidence: PMID 10679223

9. adenylyl-selenate kinase, EC 2.7.1.25
   ATP + Adenylylselenate -> ADP + H+ + 3'-Phosphoadenylylselenate  (cytosol)
   Genes: (PAPSS1) or (PAPSS2)
   Evidence: PMID 10679223

10. selenomethionine adenosyltransferase, EC 2.5.1.6
   H2O + ATP + selenomethionine -> phosphate + Diphosphate + Se-Adenosylselenomethionine  (cytosol)
   Genes: (MAT1A) or (MAT2B and MAT2A) or (MAT2B and MAT2A)

11. Se-adenosyl-seleno-L-methionine nuclear transport
   Se-Adenosylselenomethionine [cytosol] <-> Se-Adenosylselenomethionine [nucleus]
   Note: SAB based on yeast AMET transport

12. DNA (cytosine-5-)-methyltransferase, nucleus, EC 2.1.1.37
   DNA + Se-Adenosylselenomethionine -> H+ + DNA 5-methylcytosine + Se-Adenosylselenohomocysteine  (nucleus)
   Genes: (TRDMT1) or (DNMT3A) or (TRDMT1) or (TRDMT1) or (DNMT3A) or (DNMT3B) or (TRDMT1) or (DNMT3B) or (DNMT3B) or (DNMT3A) or (DNMT1) or (TRDMT1) or (DNMT3B) or (DNMT3A) or (TRDMT1)
   Note: SAB copied from DNAMTn

13. RN0001, EC 1.14.13.8
   O2 + H+ + NADPH + selenomethionine -> H2O + NADP+ + Selenomethionine se-oxide  (cytosol)

14. RN0002, EC 2.1.1.13
   5-Methyltetrahydrofolate + Selenohomocysteine -> H+ + 5,6,7,8-Tetrahydrofolate + selenomethionine  (nucleus)
   Note: IT - fixed proton

15. RN0002, EC 2.1.1.13
   5-Methyltetrahydrofolate + Selenohomocysteine -> H+ + selenomethionine + 5,6,7,8-Tetrahydrofolate  (endoplasmic reticulum)
   Note: IT - fixed proton

16. RN0001, EC 1.14.13.8
   O2 + H+ + NADPH + selenomethionine -> H2O + NADP+ + Selenomethionine se-oxide  (endoplasmic reticulum)
   Genes: (FMO4) or (FMO3) or (FMO5) or (FMO1) or (FMO2)

Genes: PAPSS1, PAPSS2, TRDMT1, DNMT3A, DNMT3B, DNMT1, AHCYL2, AHCY, AHCYL1, SCLY, CTH, CBS, MAT1A, MAT2B, MAT2A, SEPHS1, SEPHS2, FMO4, FMO3, FMO5, FMO1, FMO2

Subsystem: Selenoamino acid metabolism